guanine and guanosine salvage in an organism or community that the file does not name
Subsystem of Bl_obeum_A2162 (cumbof/muODE), a genome-scale metabolic model of an organism or community that the file does not name. It holds 13 reactions and 2 genes.

1. Adenosine:phosphate alpha-D-ribosyltransferase, EC 2.4.2.1
   Phosphate + Adenosine <=> Adenine + Ribose 1-phosphate  (cytosol)
   Genes: NZ_DS483518_1_75
   KEGG R01561; MetaNetX MNXR103343

2. AMP:diphosphate phospho-D-ribosyltransferase, EC 2.4.2.7
   PRPP + Adenine => H+ + AMP + PPi  (cytosol)
   Genes: NZ_DS483518_1_177
   KEGG R00190; MetaNetX MNXR95482

3. Deoxyadenosine:orthophosphate ribosyltransferase, EC 2.4.2.1
   Phosphate + Deoxyadenosine <=> Adenine + deoxyribose-1-phosphate  (cytosol)
   Genes: NZ_DS483518_1_75
   KEGG R02557; MetaNetX MNXR103344

4. Deoxyguanosine:orthophosphate ribosyltransferase, EC 2.4.2.1
   Phosphate + Deoxyguanosine <=> Guanine + deoxyribose-1-phosphate  (cytosol)
   Genes: NZ_DS483518_1_75
   KEGG R01969; MetaNetX MNXR103346

5. GMP:diphosphate 5-phospho-alpha-D-ribosyltransferase, EC 2.4.2.7
   PRPP + Guanine => H+ + PPi + GMP  (cytosol)
   Genes: NZ_DS483518_1_177
   KEGG R01229; MetaNetX MNXR100409

6. guanosine:phosphate alpha-D-ribosyltransferase, EC 2.4.2.1
   Phosphate + Guanosine <=> Ribose 1-phosphate + Guanine  (cytosol)
   Genes: NZ_DS483518_1_75
   KEGG R02147; MetaNetX MNXR103345

7. inosine:phosphate alpha-D-ribosyltransferase, EC 2.4.2.1
   Phosphate + Inosine <=> Ribose 1-phosphate + HYXN  (cytosol)
   Genes: NZ_DS483518_1_75
   KEGG R01863; MetaNetX MNXR103347

8. Deoxyinosine:orthophosphate ribosyltransferase, EC 2.4.2.1
   Phosphate + Deoxyinosine <=> HYXN + deoxyribose-1-phosphate  (cytosol)
   Genes: NZ_DS483518_1_75
   KEGG R02748; MetaNetX MNXR103348

9. deoxyuridine:orthophosphate 2-deoxy-D-ribosyltransferase, EC 2.4.2.3, 2.4.2.2
   Phosphate + Deoxyuridine <=> Uracil + deoxyribose-1-phosphate  (cytosol)
   Genes: NZ_DS483518_1_75
   KEGG R02484; MetaNetX MNXR97818

10. purine-nucleoside:phosphate ribosyltransferase, EC 2.4.2.1
   Phosphate + Nebularine <=> Ribose 1-phosphate + Purine  (cytosol)
   Genes: NZ_DS483518_1_75
   KEGG R08368; MetaNetX MNXR103350

11. N-Ribosylnicotinamide:orthophosphate ribosyltransferase, EC 2.4.2.1
   Phosphate + N-Ribosylnicotinamide => H+ + Ribose 1-phosphate + Nicotinamide  (cytosol)
   Genes: NZ_DS483518_1_75
   KEGG R02294; MetaNetX MNXR103048

12. Nicotinate D-ribonucleoside:orthophosphate ribosyltransferase, EC 2.4.2.1
   Phosphate + Nicotinate D-ribonucleoside => H+ + Ribose 1-phosphate + Niacin  (cytosol)
   Genes: NZ_DS483518_1_75
   KEGG R02295; MetaNetX MNXR102011

13. Xanthosine:orthophosphate ribosyltransferase, EC 2.4.2.1
   Phosphate + Xanthosine => Ribose 1-phosphate + XAN  (cytosol)
   Genes: NZ_DS483518_1_75
   KEGG R02297; MetaNetX MNXR103349

Genes: NZ_DS483518_1_177, NZ_DS483518_1_75